Lactobacillus paracasei strain KL1 (Tjmoutinho/Lactobacillus): Phenylalanine, tyrosine and tryptophan biosynthesis
Organism: Lacticaseibacillus paracasei
7 reactions and 10 genes.
The model file names no subsystems; reactions are grouped by the subsystem or pathway that their identifiers have in BiGG, VMH, KEGG or MetaCyc, so a group may be only a fragment of its pathway.

1. Shikimate:NADP+ 3-oxidoreductase, EC 1.1.1.25, 1.1.1.282
   NADP + Shikimate ⇌ NADPH + H+ + 3-Dehydroshikimate  (cytosol)
   Genes: 1597_._28_._peg_._1926 or 1597_._28_._peg_._1928

2. L-arogenate:2-oxoglutarate aminotransferase, EC 2.6.1.57, 2.6.1.78
   Oxaloacetate + Pretyrosine ⇌ L-Aspartate + Prephenate  (cytosol)
   Genes: 1597_._28_._peg_._1616 or 1597_._28_._peg_._261

3. N-(5-Phospho-D-ribosyl)anthranilate:pyrophosphate phosphoribosyl-transferase, EC 2.4.2.18
   Anthranilate + PRPP → PPi + H+ + N-5-phosphoribosyl-anthranilate  (cytosol)
   Genes: 1597_._28_._peg_._2332

4. N-(5-Phospho-beta-D-ribosyl)anthranilate ketol-isomerase, EC 5.3.1.24
   N-5-phosphoribosyl-anthranilate ⇌ 1-(2-carboxyphenylamino)-1-deoxyribulose 5-phosphate  (cytosol)
   Genes: 1597_._28_._peg_._2384

5. 1-(2-Carboxyphenylamino)-1-deoxy-D-ribulose-5-phosphate carboxy-lyase(cyclizing), EC 4.1.1.48
   H+ + 1-(2-carboxyphenylamino)-1-deoxyribulose 5-phosphate → H2O + CO2 + Indoleglycerol phosphate  (cytosol)
   Genes: 1597_._28_._peg_._2333 or 1597_._28_._peg_._2383

6. (1S,2R)-1-C-(indol-3-yl)glycerol 3-phosphate D-glyceraldehyde-3-phosphate-lyase, EC 4.1.2.8, 4.2.1.20
   Indoleglycerol phosphate ⇌ Glyceraldehyde3-phosphate + indol  (cytosol)
   Genes: 1597_._28_._peg_._2385 and 1597_._28_._peg_._2386

7. L-serine hydro-lyase (adding indole; L-tryptophan-forming), EC 4.2.1.122, 4.2.1.20
   L-Serine + indol → H2O + L-Tryptophan  (cytosol)
   Genes: 1597_._28_._peg_._2385 and 1597_._28_._peg_._2386

Genes: 1597_._28_._peg_._2385, 1597_._28_._peg_._2386, 1597_._28_._peg_._1926, 1597_._28_._peg_._1928, 1597_._28_._peg_._1616, 1597_._28_._peg_._261, 1597_._28_._peg_._2384, 1597_._28_._peg_._2332, 1597_._28_._peg_._2333, 1597_._28_._peg_._2383